AGORA2 Escherichia coli EC1848: Reactions with no subsystem
Organism: Escherichia coli EC1848
39 reactions and 21 genes.

1. ATP synthase (four protons for one ATP), periplasmatic (ATPS4pp)
   ADP [cytosol] + 4 proton [periplasm] + hydrogenphosphate [cytosol] → ATP [cytosol] + Water [cytosol] + 3 proton [cytosol]

2. cytochrome oxidase bd (ubiquinol-8: 2 protons), periplasmatic (CYTBDpp)
   2 proton [cytosol] + 0.5 O2 [cytosol] + Ubiquinol-8 [cytosol] → Water [cytosol] + 2 proton [periplasm] + Ubiquinone-8 [cytosol]

3. formate dehydrogenase (quinone-8: 2 protons), periplasmatic (FDH2pp)
   Formate [cytosol] + 3 proton [cytosol] + Ubiquinone-8 [cytosol] → Carbon dioxide [cytosol] + 2 proton [periplasm] + Ubiquinol-8 [cytosol]

4. FMNH2-dependent monooxygenase (FDMO), EC 1.14.14.5
   Reduced FMN + Isethionic acid + O2 → FMN + glycolaldehyde + Water + proton + Sulfite  (cytosol)
   Genes: BC05_RS19095 or WP_000055981.1

5. FMNH2-dependent monooxygenase (methanesulfonate) (FDMO2), EC 1.14.14.34, 1.14.14.5, 1.14.14.
   Reduced FMN + methanesulfonate + O2 → formaldehyde + FMN + Water + proton + Sulfite  (cytosol)
   Genes: BC05_RS19095 or WP_000055981.1

6. FMNH2-dependent monooxygenase (ethanesulfonate) (FDMO3)
   ethanesulfonate + Reduced FMN + O2 → Acetaldehyde + FMN + Water + proton + Sulfite  (cytosol)
   Genes: WP_000055981.1 or BC05_RS19095

7. FMNH2-dependent monooxygenase (butanesulfonate) (FDMO4), EC 1.14.14.5
   butanesulfonate + Reduced FMN + O2 → Butanal + FMN + Water + proton + Sulfite  (cytosol)
   Genes: BC05_RS19095 or WP_000055981.1

8. FMN-dependent monooxygenase (hexanesulfonate) (FDMO5)
   Reduced FMN + hexanesulfonate + O2 → FMN + Water + proton + hexanal + Sulfite  (cytosol)
   Genes: BC05_RS19095 or WP_000055981.1

9. FMNH2-dependent monooxygenase (sulfoacetate) (FDMO6)
   Reduced FMN + O2 + sulfoacetate → FMN + glyoxylate + Water + proton + Sulfite  (cytosol)
   Genes: WP_000055981.1 or BC05_RS19095

10. Fe2 NAD oxidoreductase (FE2DH)
   2 Fe2+ + proton + Nicotinamide adenine dinucleotide ⇌ 2 Fe3+ + Nicotinamide adenine dinucleotide - reduced  (cytosol)
   Genes: BC05_RS19720

11. bio1
   0.0030965 10-Formyltetrahydrofolate + 0.0030965 2-Demethylmenaquinone 8 + 0.0030965 5-Methyltetrahydrofolate + 0.0030965 acyl carrier protein + 0.025011 Peptidoglycan polymer (n subunits) + 0.0030965 Adenosylcobalamin + 0.42793 L-alanine + 0.0030965 S-Adenosyl-L-methionine + 0.2467 L-arginine + 0.20083 L-asparagine + 0.20083 L-aspartate + 40.1102 ATP + 0.0030965 calcium(2+) + 0.0030965 Chloride + 0.010648 cardiolipin (tetraoctadecanoyl, n-C18:0) + 0.010648 cardiolipin (14-methyl-hexadecanoyl, anteiso-C17) + 0.010648 cardiolipin (15-methyl-hexadecanoyl, iso-C17) + 0.0030965 Coenzyme A + 0.0030965 Co2+ + 0.025011 core oligosaccharide lipid A + 0.084104 CTP + 0.0030965 Cu2+ + 0.076147 L-cysteine + 0.015925 dATP + 0.016117 dCTP + 0.016117 dGTP + DNA replication + 0.02504 dTDP-L-rhamnose + 0.015925 dTTP + 0.0030965 Flavin adenine dinucleotide oxidized + 0.0030965 Fe2+ + 0.0030965 Fe3+ + 0.21909 L-glutamine + 0.21909 L-glutamate + 0.50987 Glycine + 0.0030965 Reduced glutathione + 0.13541 GTP + 35.5403 Water + 0.079264 L-histidine + 0.2418 L-isoleucine + 0.0030965 potassium + 0.02504 KDO(2)-lipid IV(A) with laurate + 0.37539 L-leucine + 0.28544 L-lysine + 0.1278 L-methionine + 0.0030965 magnesium + 0.0030965 Mn2+ + 0.0030965 Menaquinone 8 + 0.0030965 Nicotinamide adenine dinucleotide + 0.0030965 Nicotinamide adenine dinucleotide phosphate + 0.010648 phosphatidylethanolamine (dioctadecanoyl, n-C18:0) + 0.010648 Phosphatidylethanolamine (14-methyl-hexadecanoyl, anteiso-C17) + 0.010648 Phosphatidylethanolamine (15-methyl-hexadecanoyl, iso-C17) + 0.010648 Phosphatidylglycerol (dioctadecanoyl, n-C18:0) + 0.010648 Phosphatidylglycerol (14-methyl-hexadecanoyl, anteiso-C17) + 0.010648 Phosphatidylglycerol (15-methyl-hexadecanoyl, iso-C17) + 0.15452 L-phenylalanine + 0.0030965 Protoheme + 0.18435 L-proline + Protein biosynthesis + 0.0030965 Putrescine + 0.0030965 Pyridoxal 5-phosphate + 0.0030965 Ubiquinone-8 + 0.0030965 Riboflavin + RNA transcription + 0.17946 L-serine + 0.0030965 Siroheme + 0.0030965 sulfate + 0.0030965 Spermidine + 0.0030965 5,6,7,8-Tetrahydrofolate + 0.0030965 Thiamine diphosphate + 0.21107 L-threonine + 0.047202 L-tryptophan + 0.12068 L-tyrosine + 0.025011 Undecaprenyl diphosphate + 0.090832 UTP + 0.35223 L-valine + 0.0030965 Zinc → 0.025011 Peptidoglycan polymer (n-1 subunits) + 40 ADP + 0.0030965 apoprotein + Produced biomass + 0.0030965 Cobinamide + 0.0030965 5,6-Dimethylbenzimidazole + 40 proton + 39.9969 hydrogenphosphate + 0.4846 Diphosphate  (cytosol)

12. flavin reductase (NAD) (FLVRx), EC 1.5.1.36, 1.5.1.41
   proton + Nicotinamide adenine dinucleotide - reduced + Riboflavin → Nicotinamide adenine dinucleotide + Reduced riboflavin  (cytosol)
   Genes: BC05_RS21230

13. frdo (FRDO), EC 1.18.1.2
   Reduced ferredoxin + Nicotinamide adenine dinucleotide phosphate → Oxidized ferredoxin + proton + Nicotinamide adenine dinucleotide phosphate - reduced  (cytosol)
   Genes: WP_000796310.1 or WP_001287049.1 or BC05_RS01710

14. hydrogen:ferredoxin oxidoreductase (HYD4), EC 1.12.7.2
   Reduced ferredoxin → Oxidized ferredoxin + Hydrogen  (cytosol)

15. hydrogenase (ubiquinone-8: 2 protons), periplasmatic (HYD1pp)
   Hydrogen [cytosol] + 2 proton [cytosol] + Ubiquinone-8 [cytosol] → 2 proton [periplasm] + Ubiquinol-8 [cytosol]

16. Hydrogenase (menaquinone8: 2 protons), periplasmatic (HYD2pp)
   Hydrogen [cytosol] + 2 proton [cytosol] + Menaquinone 8 [cytosol] → 2 proton [periplasm] + Menaquinol 8 [cytosol]

17. Cytochrome oxidase, proton pump (Menaquinol), periplasmatic (CYOmqpp)
   4 proton [cytosol] + Menaquinol 8 [cytosol] + 0.5 O2 [cytosol] → Water [cytosol] + 4 proton [periplasm] + Menaquinone 8 [cytosol]

18. NADH dehydrogenase (menaquinone-8 & 0 protons) (NADH10), EC 1.6.5.3
   proton + Menaquinone 8 + Nicotinamide adenine dinucleotide - reduced → Menaquinol 8 + Nicotinamide adenine dinucleotide  (cytosol)
   Genes: BC05_RS17430 or WP_001301763.1

19. cytochrome oxidase bd (menaquinol-8: 2 protons), periplasmatic (CYTBD2pp)
   2 proton [cytosol] + Menaquinol 8 [cytosol] + 0.5 O2 [cytosol] → Water [cytosol] + 2 proton [periplasm] + Menaquinone 8 [cytosol]

20. Dimethyl sulfoxide reductase (Menaquinol 8) (DMSOR1), EC 1.8.5.3
   Dimethyl sulfoxide + Menaquinol 8 → Dimethyl sulfide + Water + Menaquinone 8  (cytosol)
   Genes: (BC05_RS08620 or BC05_RS19290) and (BC05_RS19280 or BC05_RS08630) and (BC05_RS08625 or BC05_RS19285)

21. Dimethyl sulfoxide reductase (Menaquinol), periplasmatic (DMSORmqpp)
   Dimethyl sulfoxide [periplasm] + Menaquinol 8 [cytosol] → Dimethyl sulfide [periplasm] + Water [periplasm] + Menaquinone 8 [cytosol]

22. Ammonia-forming cytochrome c nitrite reductase, periplasmic (Menaquinol), periplasmatic (NO2rPmqpp)
   2 proton [periplasm] + 3 Menaquinol 8 [cytosol] + Nitrite [periplasm] → 2 Water [periplasm] + 3 Menaquinone 8 [cytosol] + Ammonium [periplasm]

23. Nitrate reductase (Menaquinol-8), periplasmatic (NO3R2pp)
   2 proton [cytosol] + Menaquinol 8 [cytosol] + Nitrate [cytosol] → Water [cytosol] + 2 proton [periplasm] + Menaquinone 8 [cytosol] + Nitrite [cytosol]

24. Cytochrome c nitrite reductase (NTRIR5), EC 1.7.2.2
   6 Ferricytochrome c + 2 Water + Ammonium ⇌ 6 Ferrocytochrome C + 8 proton + Nitrite  (cytosol)
   Genes: BC05_RS00895

25. Respiratory nitrate reductase, periplasmic (Menaquinol), periplasmatic (NO3rPmqpp)
   Menaquinol 8 [cytosol] + Nitrate [periplasm] → Water [periplasm] + Menaquinone 8 [cytosol] + Nitrite [periplasm]

26. Ammonia-forming cytochrome c nitrite reductase, periplasmic (Ubiquinol), periplasmatic (NO2rPuqpp)
   2 proton [periplasm] + Nitrite [periplasm] + 3 Ubiquinol-8 [cytosol] → 2 Water [periplasm] + Ammonium [periplasm] + 3 Ubiquinone-8 [cytosol]

27. Trimethylamine N-oxide reductase (menaquinol 8) (TMAOR1), EC 1.6.6.9
   proton + Menaquinol 8 + Trimethylamine N-oxide → Water + Menaquinone 8 + trimethylamine  (cytosol)
   Genes: (BC05_RS08630 or BC05_RS19280) and (BC05_RS19285 or BC05_RS08625) and (BC05_RS19290 or BC05_RS08620)

28. Trimethylamine N-oxide reductase menaquinol 8 (extracellular) irreversible, periplasmatic (TMAOR1epp)
   proton [periplasm] + Menaquinol 8 [cytosol] + Trimethylamine N-oxide [periplasm] → Water [periplasm] + Menaquinone 8 [cytosol] + trimethylamine [periplasm]

29. Trimethylamine N-oxide reductase demethylmenaquinol 8 (extracellular), periplasmatic (TMAOR2epp)
   2-Demethylmenaquinol 8 [cytosol] + proton [periplasm] + Trimethylamine N-oxide [periplasm] ⇌ 2-Demethylmenaquinone 8 [cytosol] + Water [periplasm] + trimethylamine [periplasm]

30. Hydrogenase (Demethylmenaquinone-8: 2 protons) (HYD3), EC 1.12.99.6
   2-Demethylmenaquinone 8 + Hydrogen → 2-Demethylmenaquinol 8  (cytosol)
   Genes: (BC05_RS06370 or BC05_RS18575) and (BC05_RS06355 or BC05_RS18580)

31. Dimethyl sulfoxide reductase (Demethylmenaquinol 8) (DMSOR2), EC 1.8.5.3
   2-Demethylmenaquinol 8 + Dimethyl sulfoxide → 2-Demethylmenaquinone 8 + Dimethyl sulfide + Water  (cytosol)
   Genes: (BC05_RS19290 or BC05_RS08620) and (BC05_RS19285 or BC05_RS08625) and (BC05_RS08630 or BC05_RS19280)

32. NADH dehydrogenase (demethylmenaquinone-8 & 0 protons) (NADH9), EC 1.6.5.3
   2-Demethylmenaquinone 8 + proton + Nicotinamide adenine dinucleotide - reduced → 2-Demethylmenaquinol 8 + Nicotinamide adenine dinucleotide  (cytosol)
   Genes: WP_001301763.1 or BC05_RS17430

33. Dimethyl sulfoxide reductase (2-demethylmenaquinone), periplasmatic (DMSORdmqpp)
   2-Demethylmenaquinol 8 [cytosol] + Dimethyl sulfoxide [periplasm] → 2-Demethylmenaquinone 8 [cytosol] + Dimethyl sulfide [periplasm] + Water [periplasm]

34. Trimethylamine N-oxide reductase (demethylmenaquinol 8) (TMAOR2), EC 1.6.6.9
   2-Demethylmenaquinol 8 + proton + Trimethylamine N-oxide → 2-Demethylmenaquinone 8 + Water + trimethylamine  (cytosol)
   Genes: (BC05_RS08630 or BC05_RS19280) and (BC05_RS19285 or BC05_RS08625) and (BC05_RS08620 or BC05_RS19290)

35. NADH dehydrogenase (ubiquinone-8 ) (NADH5), EC 1.6.5.3
   proton + Nicotinamide adenine dinucleotide - reduced + Ubiquinone-8 → Nicotinamide adenine dinucleotide + Ubiquinol-8  (cytosol)
   Genes: WP_001301763.1 or BC05_RS17430

36. NADH dehydrogenase (ubiquinone-8 & 3.5 protons), periplasmatic (NADH6pp)
   4.5 proton [cytosol] + Nicotinamide adenine dinucleotide - reduced [cytosol] + Ubiquinone-8 [cytosol] → 3.5 proton [periplasm] + Nicotinamide adenine dinucleotide [cytosol] + Ubiquinol-8 [cytosol]

37. Nitrate reductase (Ubiquinol-8), periplasmatic (NO3R1pp)
   2 proton [cytosol] + Nitrate [cytosol] + Ubiquinol-8 [cytosol] → Water [cytosol] + 2 proton [periplasm] + Nitrite [cytosol] + Ubiquinone-8 [cytosol]

38. Respiratory nitrate reductase, periplasmic (Ubiquinol), periplasmatic (NO3rPuqpp)
   Nitrate [periplasm] + Ubiquinol-8 [cytosol] → Water [periplasm] + Nitrite [periplasm] + Ubiquinone-8 [cytosol]

39. sn-glycerol 3-phosphate:quinone oxidoreductase (SNG3PQOR)
   Glycerol 3-phosphate + Chinone ⇌ Dihydroxyacetone phosphate + Hydroquinone  (cytosol)
   Genes: WP_000448121.1